# Cardiolipin Biosynthesis CL(18:2(9Z,12Z)/22:6(4Z,7Z,10Z,13Z,16Z,19Z)/18:4(6Z,9Z,12Z,15Z)/20:2(11Z,14Z)) (PW348551)

Organism: Mus musculus
Category: Metabolic
Propagated by homology from PW257582

## Summary
Cardiolipin (CL) is an important component of the inner mitochondrial membrane where it constitutes about 20% of the total lipid composition. It is essential for the optimal function of numerous enzymes that are involved in mitochondrial energy metabolism (Wikipedia). Cardiolipin biosynthesis occurs mainly in the mitochondria, but there also exists an alternative synthesis route for CDP-diacylglycerol that takes place in the endoplasmic reticulum. This second route may supplement this pathway. All membrane-localized enzymes are coloured dark green in the image. First, dihydroxyacetone phosphate (or glycerone phosphate) from glycolysis is used by the cytosolic enzyme glycerol-3-phosphate dehydrogenase [NAD(+)] to synthesize sn-glycerol 3-phosphate. Second, the mitochondrial outer membrane enzyme glycerol-3-phosphate acyltransferase esterifies an acyl-group to the sn-1 position of sn-glycerol 3-phosphate to form 1-acyl-sn-glycerol 3-phosphate (lysophosphatidic acid or LPA). Third, the enzyme 1-acyl-sn-glycerol-3-phosphate acyltransferase converts LPA into phosphatidic acid (PA or 1,2-diacyl-sn-glycerol 3-phosphate) by esterifying an acyl-group to the sn-2 position of the glycerol backbone. PA is then transferred to the inner mitochondrial membrane to continue cardiolipin synthesis. Fourth, magnesium-dependent phosphatidate cytidylyltransferase catalyzes the conversion of PA into CDP-diacylglycerol. Fifth, CDP-diacylglycerol--glycerol-3-phosphate 3-phosphatidyltransferase synthesizes phosphatidylglycerophosphate (PGP). Sixth, phosphatidylglycerophosphatase and protein-tyrosine phosphatase dephosphorylates PGP to form phosphatidylglycerol (PG). Last, cardiolipin synthase catalyzes the synthesis of cardiolipin by transferring a phosphatidyl group from a second CDP-diacylglycerol to PG. It requires a divalent metal cation cofactor.

## Proteins
Glycerol-3-phosphate dehydrogenase [NAD(+)], cytoplasmic (Gpd1, P13707); Glycerol-3-phosphate dehydrogenase [NAD(+)], cytoplasmic (Gpd1, Q5DTS5); 1-Acyl-sn-glycerol-3-phosphate acyltransferase epsilon (Agpat5, Q9D1E8); 1-acyl-sn-glycerol-3-phosphate acyltransferase epsilon (Agpat5, Q8CGN6); Phosphatidate cytidylyltransferase 2 (Cds2, Q99L43); Phosphatidate cytidylyltransferase 2 (Cds2, Q6NSU1); CDP-diacylglycerol--glycerol-3-phosphate 3-phosphatidyltransferase, mitochondrial (Pgs1, Q8BHF7); CDP-diacylglycerol--glycerol-3-phosphate 3-phosphatidyltransferase, mitochondrial (Pgs1, Q8R4R7); Phosphatidylglycerophosphatase and protein-tyrosine phosphatase 1 (Ptpmt1, Q66GT5); Phosphatidylglycerophosphatase and protein-tyrosine phosphatase 1 (Ptpmt1, Q9D622); Glycerol-3-phosphate acyltransferase; Cardiolipin synthase

## Genes in the diagram
Gpam, Crls1

## Metabolites
CDP-DG(18:2(9Z,12Z)/22:6(4Z,7Z,10Z,13Z,16Z,19Z)); Coenzyme A; Cytidine monophosphate; Cytidine triphosphate; Dihydroxyacetone phosphate; Docosahexaenoyl-CoA; Glycerol 3-phosphate; Hydrogen Ion; Linoleoyl-CoA; LysoPA(18:2(9Z,12Z)/0:0); NAD; NADH; PA(18:2(9Z,12Z)/22:6(4Z,7Z,10Z,13Z,16Z,19Z)); PG(16:0/16:0); PGP(18:2(9Z,12Z)/22:6(4Z,7Z,10Z,13Z,16Z,19Z)); Phosphate; Pyrophosphate; Water

## Reactions among these elements
1. Dihydroxyacetone phosphate + NADH => Glycerol 3-phosphate + NAD; catalysed by Glycerol-3-phosphate dehydrogenase [NAD(+)], cytoplasmic (Gpd1)
2. Linoleoyl-CoA + Glycerol 3-phosphate => Coenzyme A + LysoPA(18:2(9Z,12Z)/0:0); catalysed by Glycerol-3-phosphate acyltransferase (Gpam), glycerol-3-phosphate acyltransferase
3. LysoPA(18:2(9Z,12Z)/0:0) + Docosahexaenoyl-CoA => PA(18:2(9Z,12Z)/22:6(4Z,7Z,10Z,13Z,16Z,19Z)) + Coenzyme A; catalysed by 1-Acyl-sn-glycerol-3-phosphate acyltransferase epsilon (Agpat5)
4. Cytidine triphosphate + PA(18:2(9Z,12Z)/22:6(4Z,7Z,10Z,13Z,16Z,19Z)) => Pyrophosphate + CDP-DG(18:2(9Z,12Z)/22:6(4Z,7Z,10Z,13Z,16Z,19Z)); catalysed by Phosphatidate cytidylyltransferase 2 (Cds2)
5. CDP-DG(18:2(9Z,12Z)/22:6(4Z,7Z,10Z,13Z,16Z,19Z)) + Glycerol 3-phosphate => PGP(18:2(9Z,12Z)/22:6(4Z,7Z,10Z,13Z,16Z,19Z)) + Cytidine monophosphate; catalysed by CDP-diacylglycerol--glycerol-3-phosphate 3-phosphatidyltransferase, mitochondrial (Pgs1)